One subsystem of EMBL GEMs Leuconostoc lactis WiKim40, a genome-scale metabolic model of Leuconostoc lactis WiKim40: 22 reactions and 7 genes.
The model file names no subsystems; reactions are grouped by the subsystem or pathway that their identifiers have in BiGG, VMH, KEGG or MetaCyc, so a group may be only a fragment of its pathway.

1. Homoserine O trans acetylase, EC 2.3.1.31
   Acetyl-CoA + L-Homoserine <-> Coenzyme A + O Acetyl L homoserine  (cytosol)
   Genes: WP_068851620.1

2. O acetylhomoserine  thiol  lyase, EC 2.5.1.49
   Hydrogen sulfide + O Acetyl L homoserine -> Acetate + H+ + L-Homocysteine  (cytosol)
   Genes: WP_068851624.1

3. Adenosylhomocysteinase, EC 3.3.1.1
   S-Adenosyl-L-homocysteine + H2O <-> Adenosine + L-Homocysteine  (cytosol)

4. Homocysteine S-methyltransferase, EC 2.1.1.10
   S-Adenosyl-L-methionine + L-Homocysteine -> S-Adenosyl-L-homocysteine + H+ + L-Methionine  (cytosol)

5. S-adenosylhomocysteine nucleosidase, EC 3.2.2.9
   S-Adenosyl-L-homocysteine + H2O -> Adenine + S-Ribosyl-L-homocysteine  (cytosol)
   Genes: WP_068852285.1

6. S-ribosylhomocysteine cleavage enzyme, EC 4.4.1.21
   S-Ribosyl-L-homocysteine -> 4,5-dihydroxy-2,3-pentanedione + L-Homocysteine  (cytosol)
   Genes: WP_068851636.1

7. 4,5-dihydroxy-2,3-pentanedione cyclization (spontaneous)
   4,5-dihydroxy-2,3-pentanedione -> H2O + 4-hydroxy-5-methyl-3(2H)-furanone  (cytosol)
   Genes: none (spontaneous)

8. Methionine synthase, EC 2.1.1.13
   5-Methyltetrahydrofolate + L-Homocysteine -> H+ + L-Methionine + 5,6,7,8-Tetrahydrofolate  (cytosol)

9. Methionine adenosyltransferase, EC 2.5.1.6
   ATP + H2O + L-Methionine -> S-Adenosyl-L-methionine + Phosphate + Diphosphate  (cytosol)
   Genes: metK

10. Methionine g lyase, EC 4.4.1.11
   H2O + L-Methionine -> 2-Oxobutanoate + Ammonium + Methanethiol  (cytosol)

11. Methionine oxidation (spontaneous)
   Hydrogen peroxide + L-Methionine -> H2O + L-Methionine Sulfoxide  (cytosol)
   Genes: none (spontaneous)

12. L-methionine-S-oxide reductase, EC 1.8.4.14
   L-Methionine Sulfoxide + Reduced thioredoxin -> H2O + L-Methionine + Oxidized thioredoxin  (cytosol)
   Genes: WP_068849764.1

13. Methionine oxidation 2 (spontaneous)
   Hydrogen peroxide + L-Methionine -> H2O + L-methionine-R-sulfoxide  (cytosol)
   Genes: none (spontaneous)

14. L-methionine-R-sulfoxide reductase, EC 1.8.4.14
   L-methionine-R-sulfoxide + Reduced thioredoxin -> H2O + L-Methionine + Oxidized thioredoxin  (cytosol)
   Genes: WP_068849764.1

15. Metb1, EC 2.5.1.48
   L-Cysteine + O Acetyl L homoserine -> Acetate + L-Cystathionine + H+  (cytosol)
   Genes: WP_068851624.1

16. Cystathionine g lyase, EC 4.4.1.1
   L-Cystathionine + H2O -> 2-Oxobutanoate + L-Cysteine + Ammonium  (cytosol)
   Genes: WP_068851624.1

17. O-succinylhomoserine lyase (L-cysteine), EC 2.5.1.48
   L-Cysteine + O-Succinyl-L-homoserine -> L-Cystathionine + H+ + Succinate  (cytosol)
   Genes: WP_068851624.1

18. Cystathionine b-lyase, EC 4.4.1.8
   L-Cystathionine + H2O -> L-Homocysteine + Ammonium + Pyruvate  (cytosol)
   Genes: WP_068851624.1 or WP_068851627.1

19. Homoserine O-succinyltransferase, EC 2.3.1.46
   L-Homoserine + Succinyl-CoA -> Coenzyme A + O-Succinyl-L-homoserine  (cytosol)
   Genes: WP_068851620.1

20. O succinylhomoserine lyase  H2S, EC 2.5.1.-, 2.5.1.48
   Hydrogen sulfide + O-Succinyl-L-homoserine -> L-Homocysteine + Succinate  (cytosol)
   Genes: WP_068851624.1

21. O-succinylhomoserine lyase (H2S), EC 2.5.1.48
   Hydrogen sulfide + O-Succinyl-L-homoserine -> H+ + L-Homocysteine + Succinate  (cytosol)
   Genes: WP_068851624.1

22. O succinylhomoserine lyase  elimination   reversible, EC 4.2.99.9
   H2O + O-Succinyl-L-homoserine -> 2-Oxobutanoate + H+ + Ammonium + Succinate  (cytosol)
   Genes: WP_068851624.1

Subsystem: Methionine Metabolism